One subsystem of Path2Models BMID000000140654, a genome-scale metabolic model of Methylobacterium extorquens (strain DSM 5838 / DM4): 9 reactions and 16 genes.
The model assigns no subsystems; reactions are grouped by the KEGG pathway of their KEGG reaction, so a group may be only a fragment of its pathway. Arrows are two-way because the pipeline did not curate directions.

1. ATP:glycerone phosphotransferase, EC 2.7.1.29
   H(+) + ADP + glycerone phosphate ⇌ ATP + glycerone  (intracellular)
   Genes: METD_RS06510 [METDI1510] or MetaCyc_GJA1_1464_MONOMER

2. D-Glyceraldehyde:NAD+ oxidoreductase, EC 1.2.1.3
   H2O + D-glyceraldehyde + NAD(+) ⇌ 2 H(+) + NADH(2-) + D-glycerate  (intracellular)
   Genes: adh [METDI4227]

3. ATP:(R)-glycerate 3-phosphotransferase, EC 2.7.1.31
   H(+) + 3-phospho-D-glycerate + ADP ⇌ D-glycerate + ATP  (intracellular)
   Genes: MetaCyc_GJA1_1328_MONOMER or MetaCyc_GJA1_3440_MONOMER

4. acyl-CoA:1-acyl-sn-glycerol-3-phosphate 2-O-acyltransferase, EC 2.3.1.51
   a 1,2-diacylglycerol-3-phosphate + CoA ⇌ 1-acyl-sn-glycerol 3-phosphate + acyl-CoA  (intracellular)
   Genes: METD_RS10765 [METDI2433] or METD_RS18085 [METDI3990] or MetaCyc_GJA1_2379_MONOMER or MetaCyc_GJA1_3912_MONOMER

5. acyl-CoA:sn-glycerol-3-phosphate 1-O-acyltransferase, EC 2.3.1.15
   CoA + 1-acyl-sn-glycerol 3-phosphate ⇌ acyl-CoA + sn-glycerol 3-phosphate(2-)  (intracellular)
   Genes: plsX [METDI2818] or plsY [METDI4106]

6. ATP:glycerol 3-phosphotransferase, EC 2.7.1.30
   H(+) + sn-glycerol 3-phosphate(2-) + ADP ⇌ ATP + alditol  (intracellular)
   Genes: glpK [METDI5060] or MetaCyc_GJA1_4974_MONOMER

7. sn-glycerol-3-phosphate phosphohydrolase, EC 3.1.3.21
   H2O + sn-glycerol 3-phosphate(2-) ⇌ alditol + phosphate  (intracellular)
   Genes: glpK [METDI5060]

8. ATP:1,2-diacylglycerol 3-phosphotransferase, EC 2.7.1.107
   H(+) + a 1,2-diacylglycerol-3-phosphate + ADP ⇌ ATP + 1,2-diacyl-sn-glycerol  (intracellular)
   Genes: METD_RS18140 [METDI4001] or MetaCyc_GJA1_2180_MONOMER or MetaCyc_GJA1_3923_MONOMER

9. 1,2-diacyl-sn-glycerol 3-phosphate phosphohydrolase, EC 3.1.3.4, 3.1.3.81
   1,2-diacyl-sn-glycerol + phosphate ⇌ a 1,2-diacylglycerol-3-phosphate + H2O  (intracellular)
   Genes: METD_RS18140 [METDI4001]

Genes: METD_RS10765, METD_RS18085, MetaCyc_GJA1_2379_MONOMER, MetaCyc_GJA1_3912_MONOMER, plsX, plsY, METD_RS06510, MetaCyc_GJA1_1464_MONOMER, glpK, MetaCyc_GJA1_4974_MONOMER, adh, METD_RS18140, MetaCyc_GJA1_2180_MONOMER, MetaCyc_GJA1_3923_MONOMER, MetaCyc_GJA1_1328_MONOMER, MetaCyc_GJA1_3440_MONOMER

Subsystem: Glycerolipid metabolism